Cardiolipin Biosynthesis CL(8:0/i-21:0/22:0/i-22:0) (SMP0480996)

Organism: Homo sapiens
Category: Metabolite Pathway / Metabolic

Summary
Cardiolipin (CL) is an important component of the inner mitochondrial membrane where it constitutes about 20% of the total lipid composition. It is essential for the optimal function of numerous enzymes that are involved in mitochondrial energy metabolism (Wikipedia). Cardiolipin biosynthesis occurs mainly in the mitochondria, but there also exists an alternative synthesis route for CDP-diacylglycerol that takes place in the endoplasmic reticulum. This second route may supplement this pathway. All membrane-localized enzymes are coloured dark green in the image. First, dihydroxyacetone phosphate (or glycerone phosphate) from glycolysis is used by the cytosolic enzyme glycerol-3-phosphate dehydrogenase [NAD(+)] to synthesize sn-glycerol 3-phosphate. Second, the mitochondrial outer membrane enzyme glycerol-3-phosphate acyltransferase esterifies an acyl-group to the sn-1 position of sn-glycerol 3-phosphate to form 1-acyl-sn-glycerol 3-phosphate (lysophosphatidic acid or LPA). Third, the enzyme 1-acyl-sn-glycerol-3-phosphate acyltransferase converts LPA into phosphatidic acid (PA or 1,2-diacyl-sn-glycerol 3-phosphate) by esterifying an acyl-group to the sn-2 position of the glycerol backbone. PA is then transferred to the inner mitochondrial membrane to continue cardiolipin synthesis. Fourth, magnesium-dependent phosphatidate cytidylyltransferase catalyzes the conversion of PA into CDP-diacylglycerol. Fifth, CDP-diacylglycerol--glycerol-3-phosphate 3-phosphatidyltransferase synthesizes phosphatidylglycerophosphate (PGP). Sixth, phosphatidylglycerophosphatase and protein-tyrosine phosphatase dephosphorylates PGP to form phosphatidylglycerol (PG). Last, cardiolipin synthase catalyzes the synthesis of cardiolipin by transferring a phosphatidyl group from a second CDP-diacylglycerol to PG. It requires a divalent metal cation cofactor.

Reactions among these elements
1. Dihydroxyacetone phosphate + NADH => Glycerol 3-phosphate + NAD; catalyst: Glycerol-3-phosphate dehydrogenase [NAD(+)], cytoplasmic (GPD1)
2. Octanoyl-CoA + Glycerol 3-phosphate => Coenzyme A + LysoPA(8:0/0:0); catalyst: Glycerol-3-phosphate acyltransferase (GPAM)
3. LysoPA(8:0/0:0) + Isoheneicosanoyl-CoA => Coenzyme A + PA(8:0/i-21:0); catalyst: 1-Acyl-sn-glycerol-3-phosphate acyltransferase epsilon

Proteins
Glycerol-3-phosphate dehydrogenase [NAD(+)], cytoplasmic (GPD1, P21695); 1-Acyl-sn-glycerol-3-phosphate acyltransferase epsilon (AGPAT5, Q9NUQ2); Phosphatidate cytidylyltransferase 2 (CDS2, O95674); CDP-diacylglycerol--glycerol-3-phosphate 3-phosphatidyltransferase, mitochondrial (PGS1, Q32NB8); Phosphatidylglycerophosphatase and protein-tyrosine phosphatase 1 (PTPMT1, Q8WUK0); Cardiolipin synthase (CRLS1, Q9UJA2); Glycerol-3-phosphate acyltransferase

Genes in the diagram
GPAM

Metabolites
Coenzyme A; Cytidine monophosphate; Cytidine triphosphate; Dihydroxyacetone phosphate; Glycerol 3-phosphate; Hydrogen Ion; Isoheneicosanoyl-CoA; LysoPA(8:0/0:0); NAD; NADH; Octanoyl-CoA; PA(8:0/i-21:0); PG(16:0/16:0); Phosphate; Pyrophosphate; Water

References
PMID 16678169, PMID 21173190, PMID 22409430, PMID 18238778, PMID 24549054, PMID 7772607, PMID 14702039, PMID 17974005